modelKMX_HSA (edkerk/pcSecYeastSpecies): Reactions with no subsystem (part 81 of 112)
Organism: an organism or community that the file does not name
17131 reactions and 738 genes.

- 679 ATP + 1358 H2O + 679 GTP + 24 Val-tRNA(Val) + 20 Ile-tRNA(Ile) + 30 Leu-tRNA(Leu) + 5 Trp-tRNA(Trp) + 5 Met-tRNA(Met) + 6 Cys-tRNA(Cys) + 11 His-tRNA(His) + 14 Tyr-tRNA(Tyr) + 21 Ala-tRNA(Ala) + 21 Asn-tRNA(Asn) + 13 Gln-tRNA(Gln) + 14 Gly-tRNA(Gly) + 21 Lys-tRNA(Lys) + 14 Phe-tRNA(Phe) + 21 Pro-tRNA(Pro) + 16 Ser-tRNA(Ser) + 17 Thr-tRNA(Thr) + 22 Asp-tRNA(Asp) + 19 s_0428 + 25 s_0748 → 1358 H+ + 679 ADP + 1358 phosphate + 679 GDP + 24 tRNA(Val), cytoplasmic + 20 tRNA(Ile), cytoplasmic + 30 tRNA(Leu), cytoplasmic + 5 tRNA(Trp), cytoplasmic + 5 tRNA(Met), cytoplasmic + 6 tRNA(Cys), cytoplasmic + 11 tRNA(His), cytoplasmic + 14 tRNA(Tyr), cytoplasmic + 21 tRNA(Ala), cytoplasmic + 21 tRNA(Asn), cytoplasmic + 13 tRNA(Gln), cytoplasmic + 14 tRNA(Gly), cytoplasmic + 21 tRNA(Lys), cytoplasmic + 14 tRNA(Phe), cytoplasmic + 21 tRNA(Pro), cytoplasmic + 16 tRNA(Ser), cytoplasmic + 17 tRNA(Thr), cytoplasmic + 22 tRNA(Asp), cytoplasmic + KLMA 30577 peptide + 19 s_1583 + 25 s_1591 in the cytoplasm. r_KLMA_30577_peptide_translation, no gene assigned.
- 1203 ATP + 2406 H2O + 1203 GTP + 47 Val-tRNA(Val) + 53 Ile-tRNA(Ile) + 70 Leu-tRNA(Leu) + 5 Trp-tRNA(Trp) + 17 Met-tRNA(Met) + 9 Cys-tRNA(Cys) + 9 His-tRNA(His) + 24 Tyr-tRNA(Tyr) + 52 Ala-tRNA(Ala) + 18 Asn-tRNA(Asn) + 17 Gln-tRNA(Gln) + 39 Gly-tRNA(Gly) + 34 Lys-tRNA(Lys) + 27 Phe-tRNA(Phe) + 24 Pro-tRNA(Pro) + 49 Ser-tRNA(Ser) + 28 Thr-tRNA(Thr) + 28 Asp-tRNA(Asp) + 22 s_0428 + 29 s_0748 → 2406 H+ + 1203 ADP + 2406 phosphate + 1203 GDP + 47 tRNA(Val), cytoplasmic + 53 tRNA(Ile), cytoplasmic + 70 tRNA(Leu), cytoplasmic + 5 tRNA(Trp), cytoplasmic + 17 tRNA(Met), cytoplasmic + 9 tRNA(Cys), cytoplasmic + 9 tRNA(His), cytoplasmic + 24 tRNA(Tyr), cytoplasmic + 52 tRNA(Ala), cytoplasmic + 18 tRNA(Asn), cytoplasmic + 17 tRNA(Gln), cytoplasmic + 39 tRNA(Gly), cytoplasmic + 34 tRNA(Lys), cytoplasmic + 27 tRNA(Phe), cytoplasmic + 24 tRNA(Pro), cytoplasmic + 49 tRNA(Ser), cytoplasmic + 28 tRNA(Thr), cytoplasmic + 28 tRNA(Asp), cytoplasmic + KLMA 30583 peptide + 22 s_1583 + 29 s_1591 in the cytoplasm. r_KLMA_30583_peptide_translation, no gene assigned.
- 1075 ATP + 2150 H2O + 1075 GTP + 31 Val-tRNA(Val) + 30 Ile-tRNA(Ile) + 72 Leu-tRNA(Leu) + 9 Trp-tRNA(Trp) + 13 Met-tRNA(Met) + 17 Cys-tRNA(Cys) + 17 His-tRNA(His) + 22 Tyr-tRNA(Tyr) + 24 Ala-tRNA(Ala) + 31 Asn-tRNA(Asn) + 13 Gln-tRNA(Gln) + 22 Gly-tRNA(Gly) + 33 Lys-tRNA(Lys) + 24 Phe-tRNA(Phe) + 29 Pro-tRNA(Pro) + 45 Ser-tRNA(Ser) + 29 Thr-tRNA(Thr) + 35 Asp-tRNA(Asp) + 15 s_0428 + 26 s_0748 → 2150 H+ + 1075 ADP + 2150 phosphate + 1075 GDP + 31 tRNA(Val), cytoplasmic + 30 tRNA(Ile), cytoplasmic + 72 tRNA(Leu), cytoplasmic + 9 tRNA(Trp), cytoplasmic + 13 tRNA(Met), cytoplasmic + 17 tRNA(Cys), cytoplasmic + 17 tRNA(His), cytoplasmic + 22 tRNA(Tyr), cytoplasmic + 24 tRNA(Ala), cytoplasmic + 31 tRNA(Asn), cytoplasmic + 13 tRNA(Gln), cytoplasmic + 22 tRNA(Gly), cytoplasmic + 33 tRNA(Lys), cytoplasmic + 24 tRNA(Phe), cytoplasmic + 29 tRNA(Pro), cytoplasmic + 45 tRNA(Ser), cytoplasmic + 29 tRNA(Thr), cytoplasmic + 35 tRNA(Asp), cytoplasmic + KLMA 30588 peptide + 15 s_1583 + 26 s_1591 in the cytoplasm. r_KLMA_30588_peptide_translation, no gene assigned.
- 1325 ATP + 2650 H2O + 1325 GTP + 43 Val-tRNA(Val) + 43 Ile-tRNA(Ile) + 78 Leu-tRNA(Leu) + 8 Trp-tRNA(Trp) + 12 Met-tRNA(Met) + 14 Cys-tRNA(Cys) + 8 His-tRNA(His) + 25 Tyr-tRNA(Tyr) + 27 Ala-tRNA(Ala) + 36 Asn-tRNA(Asn) + 21 Gln-tRNA(Gln) + 29 Gly-tRNA(Gly) + 46 Lys-tRNA(Lys) + 37 Phe-tRNA(Phe) + 30 Pro-tRNA(Pro) + 50 Ser-tRNA(Ser) + 41 Thr-tRNA(Thr) + 51 Asp-tRNA(Asp) + 27 s_0428 + 36 s_0748 → 2650 H+ + 1325 ADP + 2650 phosphate + 1325 GDP + 43 tRNA(Val), cytoplasmic + 43 tRNA(Ile), cytoplasmic + 78 tRNA(Leu), cytoplasmic + 8 tRNA(Trp), cytoplasmic + 12 tRNA(Met), cytoplasmic + 14 tRNA(Cys), cytoplasmic + 8 tRNA(His), cytoplasmic + 25 tRNA(Tyr), cytoplasmic + 27 tRNA(Ala), cytoplasmic + 36 tRNA(Asn), cytoplasmic + 21 tRNA(Gln), cytoplasmic + 29 tRNA(Gly), cytoplasmic + 46 tRNA(Lys), cytoplasmic + 37 tRNA(Phe), cytoplasmic + 30 tRNA(Pro), cytoplasmic + 50 tRNA(Ser), cytoplasmic + 41 tRNA(Thr), cytoplasmic + 51 tRNA(Asp), cytoplasmic + KLMA 30595 peptide + 27 s_1583 + 36 s_1591 in the cytoplasm. r_KLMA_30595_peptide_translation, no gene assigned.
- 1109 ATP + 2218 H2O + 1109 GTP + 28 Val-tRNA(Val) + 44 Ile-tRNA(Ile) + 57 Leu-tRNA(Leu) + 12 Trp-tRNA(Trp) + 9 Met-tRNA(Met) + 6 Cys-tRNA(Cys) + 5 His-tRNA(His) + 22 Tyr-tRNA(Tyr) + 49 Ala-tRNA(Ala) + 21 Asn-tRNA(Asn) + 12 Gln-tRNA(Gln) + 54 Gly-tRNA(Gly) + 29 Lys-tRNA(Lys) + 45 Phe-tRNA(Phe) + 19 Pro-tRNA(Pro) + 50 Ser-tRNA(Ser) + 33 Thr-tRNA(Thr) + 18 Asp-tRNA(Asp) + 17 s_0428 + 24 s_0748 → 2218 H+ + 1109 ADP + 2218 phosphate + 1109 GDP + 28 tRNA(Val), cytoplasmic + 44 tRNA(Ile), cytoplasmic + 57 tRNA(Leu), cytoplasmic + 12 tRNA(Trp), cytoplasmic + 9 tRNA(Met), cytoplasmic + 6 tRNA(Cys), cytoplasmic + 5 tRNA(His), cytoplasmic + 22 tRNA(Tyr), cytoplasmic + 49 tRNA(Ala), cytoplasmic + 21 tRNA(Asn), cytoplasmic + 12 tRNA(Gln), cytoplasmic + 54 tRNA(Gly), cytoplasmic + 29 tRNA(Lys), cytoplasmic + 45 tRNA(Phe), cytoplasmic + 19 tRNA(Pro), cytoplasmic + 50 tRNA(Ser), cytoplasmic + 33 tRNA(Thr), cytoplasmic + 18 tRNA(Asp), cytoplasmic + KLMA 30601 peptide + 17 s_1583 + 24 s_1591 in the cytoplasm. r_KLMA_30601_peptide_translation, no gene assigned.
- 1417 ATP + 2834 H2O + 1417 GTP + 55 Val-tRNA(Val) + 37 Ile-tRNA(Ile) + 62 Leu-tRNA(Leu) + 11 Trp-tRNA(Trp) + 10 Met-tRNA(Met) + 7 Cys-tRNA(Cys) + 16 His-tRNA(His) + 33 Tyr-tRNA(Tyr) + 56 Ala-tRNA(Ala) + 22 Asn-tRNA(Asn) + 21 Gln-tRNA(Gln) + 48 Gly-tRNA(Gly) + 48 Lys-tRNA(Lys) + 29 Phe-tRNA(Phe) + 41 Pro-tRNA(Pro) + 48 Ser-tRNA(Ser) + 50 Thr-tRNA(Thr) + 43 Asp-tRNA(Asp) + 27 s_0428 + 44 s_0748 → 2834 H+ + 1417 ADP + 2834 phosphate + 1417 GDP + 55 tRNA(Val), cytoplasmic + 37 tRNA(Ile), cytoplasmic + 62 tRNA(Leu), cytoplasmic + 11 tRNA(Trp), cytoplasmic + 10 tRNA(Met), cytoplasmic + 7 tRNA(Cys), cytoplasmic + 16 tRNA(His), cytoplasmic + 33 tRNA(Tyr), cytoplasmic + 56 tRNA(Ala), cytoplasmic + 22 tRNA(Asn), cytoplasmic + 21 tRNA(Gln), cytoplasmic + 48 tRNA(Gly), cytoplasmic + 48 tRNA(Lys), cytoplasmic + 29 tRNA(Phe), cytoplasmic + 41 tRNA(Pro), cytoplasmic + 48 tRNA(Ser), cytoplasmic + 50 tRNA(Thr), cytoplasmic + 43 tRNA(Asp), cytoplasmic + KLMA 30602 peptide + 27 s_1583 + 44 s_1591 in the cytoplasm. r_KLMA_30602_peptide_translation, no gene assigned.
- 1353 ATP + 2706 H2O + 1353 GTP + 47 Val-tRNA(Val) + 55 Ile-tRNA(Ile) + 67 Leu-tRNA(Leu) + 15 Trp-tRNA(Trp) + 19 Met-tRNA(Met) + 5 Cys-tRNA(Cys) + 13 His-tRNA(His) + 23 Tyr-tRNA(Tyr) + 35 Ala-tRNA(Ala) + 30 Asn-tRNA(Asn) + 22 Gln-tRNA(Gln) + 50 Gly-tRNA(Gly) + 31 Lys-tRNA(Lys) + 32 Phe-tRNA(Phe) + 32 Pro-tRNA(Pro) + 76 Ser-tRNA(Ser) + 36 Thr-tRNA(Thr) + 31 Asp-tRNA(Asp) + 31 s_0428 + 26 s_0748 → 2706 H+ + 1353 ADP + 2706 phosphate + 1353 GDP + 47 tRNA(Val), cytoplasmic + 55 tRNA(Ile), cytoplasmic + 67 tRNA(Leu), cytoplasmic + 15 tRNA(Trp), cytoplasmic + 19 tRNA(Met), cytoplasmic + 5 tRNA(Cys), cytoplasmic + 13 tRNA(His), cytoplasmic + 23 tRNA(Tyr), cytoplasmic + 35 tRNA(Ala), cytoplasmic + 30 tRNA(Asn), cytoplasmic + 22 tRNA(Gln), cytoplasmic + 50 tRNA(Gly), cytoplasmic + 31 tRNA(Lys), cytoplasmic + 32 tRNA(Phe), cytoplasmic + 32 tRNA(Pro), cytoplasmic + 76 tRNA(Ser), cytoplasmic + 36 tRNA(Thr), cytoplasmic + 31 tRNA(Asp), cytoplasmic + KLMA 30607 peptide + 31 s_1583 + 26 s_1591 in the cytoplasm. r_KLMA_30607_peptide_translation, no gene assigned.
- 801 ATP + 1602 H2O + 801 GTP + 37 Val-tRNA(Val) + 26 Ile-tRNA(Ile) + 42 Leu-tRNA(Leu) + 9 Trp-tRNA(Trp) + 15 Met-tRNA(Met) + 9 Cys-tRNA(Cys) + 3 His-tRNA(His) + 21 Tyr-tRNA(Tyr) + 28 Ala-tRNA(Ala) + 23 Asn-tRNA(Asn) + 14 Gln-tRNA(Gln) + 34 Gly-tRNA(Gly) + 28 Lys-tRNA(Lys) + 20 Phe-tRNA(Phe) + 8 Pro-tRNA(Pro) + 26 Ser-tRNA(Ser) + 13 Thr-tRNA(Thr) + 15 Asp-tRNA(Asp) + 10 s_0428 + 19 s_0748 → 1602 H+ + 801 ADP + 1602 phosphate + 801 GDP + 37 tRNA(Val), cytoplasmic + 26 tRNA(Ile), cytoplasmic + 42 tRNA(Leu), cytoplasmic + 9 tRNA(Trp), cytoplasmic + 15 tRNA(Met), cytoplasmic + 9 tRNA(Cys), cytoplasmic + 3 tRNA(His), cytoplasmic + 21 tRNA(Tyr), cytoplasmic + 28 tRNA(Ala), cytoplasmic + 23 tRNA(Asn), cytoplasmic + 14 tRNA(Gln), cytoplasmic + 34 tRNA(Gly), cytoplasmic + 28 tRNA(Lys), cytoplasmic + 20 tRNA(Phe), cytoplasmic + 8 tRNA(Pro), cytoplasmic + 26 tRNA(Ser), cytoplasmic + 13 tRNA(Thr), cytoplasmic + 15 tRNA(Asp), cytoplasmic + KLMA 30617 peptide + 10 s_1583 + 19 s_1591 in the cytoplasm. r_KLMA_30617_peptide_translation, no gene assigned.
- 805 ATP + 1610 H2O + 805 GTP + 27 Val-tRNA(Val) + 15 Ile-tRNA(Ile) + 35 Leu-tRNA(Leu) + 7 Trp-tRNA(Trp) + 8 Met-tRNA(Met) + 2 Cys-tRNA(Cys) + 5 His-tRNA(His) + 18 Tyr-tRNA(Tyr) + 37 Ala-tRNA(Ala) + 20 Asn-tRNA(Asn) + 14 Gln-tRNA(Gln) + 34 Gly-tRNA(Gly) + 28 Lys-tRNA(Lys) + 15 Phe-tRNA(Phe) + 15 Pro-tRNA(Pro) + 25 Ser-tRNA(Ser) + 25 Thr-tRNA(Thr) + 17 Asp-tRNA(Asp) + 24 s_0428 + 31 s_0748 → 1610 H+ + 805 ADP + 1610 phosphate + 805 GDP + 27 tRNA(Val), cytoplasmic + 15 tRNA(Ile), cytoplasmic + 35 tRNA(Leu), cytoplasmic + 7 tRNA(Trp), cytoplasmic + 8 tRNA(Met), cytoplasmic + 2 tRNA(Cys), cytoplasmic + 5 tRNA(His), cytoplasmic + 18 tRNA(Tyr), cytoplasmic + 37 tRNA(Ala), cytoplasmic + 20 tRNA(Asn), cytoplasmic + 14 tRNA(Gln), cytoplasmic + 34 tRNA(Gly), cytoplasmic + 28 tRNA(Lys), cytoplasmic + 15 tRNA(Phe), cytoplasmic + 15 tRNA(Pro), cytoplasmic + 25 tRNA(Ser), cytoplasmic + 25 tRNA(Thr), cytoplasmic + 17 tRNA(Asp), cytoplasmic + KLMA 30631 peptide + 24 s_1583 + 31 s_1591 in the cytoplasm. r_KLMA_30631_peptide_translation, no gene assigned.
- 671 ATP + 1342 H2O + 671 GTP + 26 Val-tRNA(Val) + 24 Ile-tRNA(Ile) + 28 Leu-tRNA(Leu) + 2 Trp-tRNA(Trp) + 5 Met-tRNA(Met) + 4 His-tRNA(His) + 10 Tyr-tRNA(Tyr) + 40 Ala-tRNA(Ala) + 10 Asn-tRNA(Asn) + 11 Gln-tRNA(Gln) + 19 Gly-tRNA(Gly) + 32 Lys-tRNA(Lys) + 14 Phe-tRNA(Phe) + 10 Pro-tRNA(Pro) + 23 Ser-tRNA(Ser) + 20 Thr-tRNA(Thr) + 21 Asp-tRNA(Asp) + 8 s_0428 + 28 s_0748 → 1342 H+ + 671 ADP + 1342 phosphate + 671 GDP + 26 tRNA(Val), cytoplasmic + 24 tRNA(Ile), cytoplasmic + 28 tRNA(Leu), cytoplasmic + 2 tRNA(Trp), cytoplasmic + 5 tRNA(Met), cytoplasmic + 4 tRNA(His), cytoplasmic + 10 tRNA(Tyr), cytoplasmic + 40 tRNA(Ala), cytoplasmic + 10 tRNA(Asn), cytoplasmic + 11 tRNA(Gln), cytoplasmic + 19 tRNA(Gly), cytoplasmic + 32 tRNA(Lys), cytoplasmic + 14 tRNA(Phe), cytoplasmic + 10 tRNA(Pro), cytoplasmic + 23 tRNA(Ser), cytoplasmic + 20 tRNA(Thr), cytoplasmic + 21 tRNA(Asp), cytoplasmic + KLMA 30634 peptide + 8 s_1583 + 28 s_1591 in the cytoplasm. r_KLMA_30634_peptide_translation, no gene assigned.
- 749 ATP + 1498 H2O + 749 GTP + 26 Val-tRNA(Val) + 17 Ile-tRNA(Ile) + 35 Leu-tRNA(Leu) + 7 Trp-tRNA(Trp) + 3 Met-tRNA(Met) + 7 Cys-tRNA(Cys) + 11 His-tRNA(His) + 18 Tyr-tRNA(Tyr) + 29 Ala-tRNA(Ala) + 18 Asn-tRNA(Asn) + 8 Gln-tRNA(Gln) + 37 Gly-tRNA(Gly) + 28 Lys-tRNA(Lys) + 13 Phe-tRNA(Phe) + 20 Pro-tRNA(Pro) + 28 Ser-tRNA(Ser) + 18 Thr-tRNA(Thr) + 23 Asp-tRNA(Asp) + 13 s_0428 + 15 s_0748 → 1498 H+ + 749 ADP + 1498 phosphate + 749 GDP + 26 tRNA(Val), cytoplasmic + 17 tRNA(Ile), cytoplasmic + 35 tRNA(Leu), cytoplasmic + 7 tRNA(Trp), cytoplasmic + 3 tRNA(Met), cytoplasmic + 7 tRNA(Cys), cytoplasmic + 11 tRNA(His), cytoplasmic + 18 tRNA(Tyr), cytoplasmic + 29 tRNA(Ala), cytoplasmic + 18 tRNA(Asn), cytoplasmic + 8 tRNA(Gln), cytoplasmic + 37 tRNA(Gly), cytoplasmic + 28 tRNA(Lys), cytoplasmic + 13 tRNA(Phe), cytoplasmic + 20 tRNA(Pro), cytoplasmic + 28 tRNA(Ser), cytoplasmic + 18 tRNA(Thr), cytoplasmic + 23 tRNA(Asp), cytoplasmic + KLMA 30640 peptide + 13 s_1583 + 15 s_1591 in the cytoplasm. r_KLMA_30640_peptide_translation, no gene assigned.
- 583 ATP + 1166 H2O + 583 GTP + 19 Val-tRNA(Val) + 24 Ile-tRNA(Ile) + 24 Leu-tRNA(Leu) + 2 Trp-tRNA(Trp) + 6 Met-tRNA(Met) + 3 Cys-tRNA(Cys) + 6 His-tRNA(His) + 10 Tyr-tRNA(Tyr) + 28 Ala-tRNA(Ala) + 14 Asn-tRNA(Asn) + 5 Gln-tRNA(Gln) + 17 Gly-tRNA(Gly) + 20 Lys-tRNA(Lys) + 14 Phe-tRNA(Phe) + 17 Pro-tRNA(Pro) + 20 Ser-tRNA(Ser) + 15 Thr-tRNA(Thr) + 12 Asp-tRNA(Asp) + 12 s_0428 + 23 s_0748 → 1166 H+ + 583 ADP + 1166 phosphate + 583 GDP + 19 tRNA(Val), cytoplasmic + 24 tRNA(Ile), cytoplasmic + 24 tRNA(Leu), cytoplasmic + 2 tRNA(Trp), cytoplasmic + 6 tRNA(Met), cytoplasmic + 3 tRNA(Cys), cytoplasmic + 6 tRNA(His), cytoplasmic + 10 tRNA(Tyr), cytoplasmic + 28 tRNA(Ala), cytoplasmic + 14 tRNA(Asn), cytoplasmic + 5 tRNA(Gln), cytoplasmic + 17 tRNA(Gly), cytoplasmic + 20 tRNA(Lys), cytoplasmic + 14 tRNA(Phe), cytoplasmic + 17 tRNA(Pro), cytoplasmic + 20 tRNA(Ser), cytoplasmic + 15 tRNA(Thr), cytoplasmic + 12 tRNA(Asp), cytoplasmic + KLMA 30641 peptide + 12 s_1583 + 23 s_1591 in the cytoplasm. r_KLMA_30641_peptide_translation, no gene assigned.
- 847 ATP + 1694 H2O + 847 GTP + 24 Val-tRNA(Val) + 35 Ile-tRNA(Ile) + 40 Leu-tRNA(Leu) + 5 Trp-tRNA(Trp) + 8 Met-tRNA(Met) + 7 Cys-tRNA(Cys) + 4 His-tRNA(His) + 15 Tyr-tRNA(Tyr) + 23 Ala-tRNA(Ala) + 14 Asn-tRNA(Asn) + 21 Gln-tRNA(Gln) + 29 Gly-tRNA(Gly) + 29 Lys-tRNA(Lys) + 21 Phe-tRNA(Phe) + 17 Pro-tRNA(Pro) + 29 Ser-tRNA(Ser) + 17 Thr-tRNA(Thr) + 27 Asp-tRNA(Asp) + 22 s_0428 + 36 s_0748 → 1694 H+ + 847 ADP + 1694 phosphate + 847 GDP + 24 tRNA(Val), cytoplasmic + 35 tRNA(Ile), cytoplasmic + 40 tRNA(Leu), cytoplasmic + 5 tRNA(Trp), cytoplasmic + 8 tRNA(Met), cytoplasmic + 7 tRNA(Cys), cytoplasmic + 4 tRNA(His), cytoplasmic + 15 tRNA(Tyr), cytoplasmic + 23 tRNA(Ala), cytoplasmic + 14 tRNA(Asn), cytoplasmic + 21 tRNA(Gln), cytoplasmic + 29 tRNA(Gly), cytoplasmic + 29 tRNA(Lys), cytoplasmic + 21 tRNA(Phe), cytoplasmic + 17 tRNA(Pro), cytoplasmic + 29 tRNA(Ser), cytoplasmic + 17 tRNA(Thr), cytoplasmic + 27 tRNA(Asp), cytoplasmic + KLMA 30643 peptide + 22 s_1583 + 36 s_1591 in the cytoplasm. r_KLMA_30643_peptide_translation, no gene assigned.
- 433 ATP + 866 H2O + 433 GTP + 13 Val-tRNA(Val) + 18 Ile-tRNA(Ile) + 25 Leu-tRNA(Leu) + 2 Trp-tRNA(Trp) + 4 Met-tRNA(Met) + 4 Cys-tRNA(Cys) + 5 His-tRNA(His) + 5 Tyr-tRNA(Tyr) + 21 Ala-tRNA(Ala) + 7 Asn-tRNA(Asn) + 7 Gln-tRNA(Gln) + 13 Gly-tRNA(Gly) + 18 Lys-tRNA(Lys) + 3 Phe-tRNA(Phe) + 11 Pro-tRNA(Pro) + 13 Ser-tRNA(Ser) + 10 Thr-tRNA(Thr) + 12 Asp-tRNA(Asp) + 8 s_0428 + 17 s_0748 → 866 H+ + 433 ADP + 866 phosphate + 433 GDP + 13 tRNA(Val), cytoplasmic + 18 tRNA(Ile), cytoplasmic + 25 tRNA(Leu), cytoplasmic + 2 tRNA(Trp), cytoplasmic + 4 tRNA(Met), cytoplasmic + 4 tRNA(Cys), cytoplasmic + 5 tRNA(His), cytoplasmic + 5 tRNA(Tyr), cytoplasmic + 21 tRNA(Ala), cytoplasmic + 7 tRNA(Asn), cytoplasmic + 7 tRNA(Gln), cytoplasmic + 13 tRNA(Gly), cytoplasmic + 18 tRNA(Lys), cytoplasmic + 3 tRNA(Phe), cytoplasmic + 11 tRNA(Pro), cytoplasmic + 13 tRNA(Ser), cytoplasmic + 10 tRNA(Thr), cytoplasmic + 12 tRNA(Asp), cytoplasmic + KLMA 30650 peptide + 8 s_1583 + 17 s_1591 in the cytoplasm. r_KLMA_30650_peptide_translation, no gene assigned.
- 1335 ATP + 2670 H2O + 1335 GTP + 37 Val-tRNA(Val) + 31 Ile-tRNA(Ile) + 57 Leu-tRNA(Leu) + 10 Trp-tRNA(Trp) + 15 Met-tRNA(Met) + 6 Cys-tRNA(Cys) + 17 His-tRNA(His) + 39 Tyr-tRNA(Tyr) + 47 Ala-tRNA(Ala) + 34 Asn-tRNA(Asn) + 41 Gln-tRNA(Gln) + 28 Gly-tRNA(Gly) + 40 Lys-tRNA(Lys) + 38 Phe-tRNA(Phe) + 30 Pro-tRNA(Pro) + 62 Ser-tRNA(Ser) + 38 Thr-tRNA(Thr) + 34 Asp-tRNA(Asp) + 26 s_0428 + 37 s_0748 → 2670 H+ + 1335 ADP + 2670 phosphate + 1335 GDP + 37 tRNA(Val), cytoplasmic + 31 tRNA(Ile), cytoplasmic + 57 tRNA(Leu), cytoplasmic + 10 tRNA(Trp), cytoplasmic + 15 tRNA(Met), cytoplasmic + 6 tRNA(Cys), cytoplasmic + 17 tRNA(His), cytoplasmic + 39 tRNA(Tyr), cytoplasmic + 47 tRNA(Ala), cytoplasmic + 34 tRNA(Asn), cytoplasmic + 41 tRNA(Gln), cytoplasmic + 28 tRNA(Gly), cytoplasmic + 40 tRNA(Lys), cytoplasmic + 38 tRNA(Phe), cytoplasmic + 30 tRNA(Pro), cytoplasmic + 62 tRNA(Ser), cytoplasmic + 38 tRNA(Thr), cytoplasmic + 34 tRNA(Asp), cytoplasmic + KLMA 30654 peptide + 26 s_1583 + 37 s_1591 in the cytoplasm. r_KLMA_30654_peptide_translation, no gene assigned.
- 753 ATP + 1506 H2O + 753 GTP + 24 Val-tRNA(Val) + 13 Ile-tRNA(Ile) + 26 Leu-tRNA(Leu) + 5 Trp-tRNA(Trp) + 11 Met-tRNA(Met) + 3 Cys-tRNA(Cys) + 11 His-tRNA(His) + 20 Tyr-tRNA(Tyr) + 36 Ala-tRNA(Ala) + 14 Asn-tRNA(Asn) + 8 Gln-tRNA(Gln) + 29 Gly-tRNA(Gly) + 27 Lys-tRNA(Lys) + 19 Phe-tRNA(Phe) + 12 Pro-tRNA(Pro) + 26 Ser-tRNA(Ser) + 19 Thr-tRNA(Thr) + 23 Asp-tRNA(Asp) + 17 s_0428 + 33 s_0748 → 1506 H+ + 753 ADP + 1506 phosphate + 753 GDP + 24 tRNA(Val), cytoplasmic + 13 tRNA(Ile), cytoplasmic + 26 tRNA(Leu), cytoplasmic + 5 tRNA(Trp), cytoplasmic + 11 tRNA(Met), cytoplasmic + 3 tRNA(Cys), cytoplasmic + 11 tRNA(His), cytoplasmic + 20 tRNA(Tyr), cytoplasmic + 36 tRNA(Ala), cytoplasmic + 14 tRNA(Asn), cytoplasmic + 8 tRNA(Gln), cytoplasmic + 29 tRNA(Gly), cytoplasmic + 27 tRNA(Lys), cytoplasmic + 19 tRNA(Phe), cytoplasmic + 12 tRNA(Pro), cytoplasmic + 26 tRNA(Ser), cytoplasmic + 19 tRNA(Thr), cytoplasmic + 23 tRNA(Asp), cytoplasmic + KLMA 30671 peptide + 17 s_1583 + 33 s_1591 in the cytoplasm. r_KLMA_30671_peptide_translation, no gene assigned.
- 1189 ATP + 2378 H2O + 1189 GTP + 30 Val-tRNA(Val) + 44 Ile-tRNA(Ile) + 50 Leu-tRNA(Leu) + 12 Trp-tRNA(Trp) + 16 Met-tRNA(Met) + 7 Cys-tRNA(Cys) + 9 His-tRNA(His) + 25 Tyr-tRNA(Tyr) + 50 Ala-tRNA(Ala) + 25 Asn-tRNA(Asn) + 11 Gln-tRNA(Gln) + 51 Gly-tRNA(Gly) + 32 Lys-tRNA(Lys) + 46 Phe-tRNA(Phe) + 20 Pro-tRNA(Pro) + 61 Ser-tRNA(Ser) + 32 Thr-tRNA(Thr) + 28 Asp-tRNA(Asp) + 22 s_0428 + 23 s_0748 → 2378 H+ + 1189 ADP + 2378 phosphate + 1189 GDP + 30 tRNA(Val), cytoplasmic + 44 tRNA(Ile), cytoplasmic + 50 tRNA(Leu), cytoplasmic + 12 tRNA(Trp), cytoplasmic + 16 tRNA(Met), cytoplasmic + 7 tRNA(Cys), cytoplasmic + 9 tRNA(His), cytoplasmic + 25 tRNA(Tyr), cytoplasmic + 50 tRNA(Ala), cytoplasmic + 25 tRNA(Asn), cytoplasmic + 11 tRNA(Gln), cytoplasmic + 51 tRNA(Gly), cytoplasmic + 32 tRNA(Lys), cytoplasmic + 46 tRNA(Phe), cytoplasmic + 20 tRNA(Pro), cytoplasmic + 61 tRNA(Ser), cytoplasmic + 32 tRNA(Thr), cytoplasmic + 28 tRNA(Asp), cytoplasmic + KLMA 30672 peptide + 22 s_1583 + 23 s_1591 in the cytoplasm. r_KLMA_30672_peptide_translation, no gene assigned.
- 585 ATP + 1170 H2O + 585 GTP + 10 Val-tRNA(Val) + 20 Ile-tRNA(Ile) + 33 Leu-tRNA(Leu) + Trp-tRNA(Trp) + 6 Met-tRNA(Met) + 5 Cys-tRNA(Cys) + 6 His-tRNA(His) + 14 Tyr-tRNA(Tyr) + 19 Ala-tRNA(Ala) + 13 Asn-tRNA(Asn) + 12 Gln-tRNA(Gln) + 12 Gly-tRNA(Gly) + 22 Lys-tRNA(Lys) + 13 Phe-tRNA(Phe) + 12 Pro-tRNA(Pro) + 18 Ser-tRNA(Ser) + 13 Thr-tRNA(Thr) + 24 Asp-tRNA(Asp) + 18 s_0428 + 21 s_0748 → 1170 H+ + 585 ADP + 1170 phosphate + 585 GDP + 10 tRNA(Val), cytoplasmic + 20 tRNA(Ile), cytoplasmic + 33 tRNA(Leu), cytoplasmic + tRNA(Trp), cytoplasmic + 6 tRNA(Met), cytoplasmic + 5 tRNA(Cys), cytoplasmic + 6 tRNA(His), cytoplasmic + 14 tRNA(Tyr), cytoplasmic + 19 tRNA(Ala), cytoplasmic + 13 tRNA(Asn), cytoplasmic + 12 tRNA(Gln), cytoplasmic + 12 tRNA(Gly), cytoplasmic + 22 tRNA(Lys), cytoplasmic + 13 tRNA(Phe), cytoplasmic + 12 tRNA(Pro), cytoplasmic + 18 tRNA(Ser), cytoplasmic + 13 tRNA(Thr), cytoplasmic + 24 tRNA(Asp), cytoplasmic + KLMA 30679 peptide + 18 s_1583 + 21 s_1591 in the cytoplasm. r_KLMA_30679_peptide_translation, no gene assigned.
- 901 ATP + 1802 H2O + 901 GTP + 33 Val-tRNA(Val) + 30 Ile-tRNA(Ile) + 42 Leu-tRNA(Leu) + 4 Trp-tRNA(Trp) + 11 Met-tRNA(Met) + 11 Cys-tRNA(Cys) + 15 His-tRNA(His) + 14 Tyr-tRNA(Tyr) + 51 Ala-tRNA(Ala) + 16 Asn-tRNA(Asn) + 13 Gln-tRNA(Gln) + 33 Gly-tRNA(Gly) + 32 Lys-tRNA(Lys) + 18 Phe-tRNA(Phe) + 12 Pro-tRNA(Pro) + 20 Ser-tRNA(Ser) + 24 Thr-tRNA(Thr) + 27 Asp-tRNA(Asp) + 13 s_0428 + 31 s_0748 → 1802 H+ + 901 ADP + 1802 phosphate + 901 GDP + 33 tRNA(Val), cytoplasmic + 30 tRNA(Ile), cytoplasmic + 42 tRNA(Leu), cytoplasmic + 4 tRNA(Trp), cytoplasmic + 11 tRNA(Met), cytoplasmic + 11 tRNA(Cys), cytoplasmic + 15 tRNA(His), cytoplasmic + 14 tRNA(Tyr), cytoplasmic + 51 tRNA(Ala), cytoplasmic + 16 tRNA(Asn), cytoplasmic + 13 tRNA(Gln), cytoplasmic + 33 tRNA(Gly), cytoplasmic + 32 tRNA(Lys), cytoplasmic + 18 tRNA(Phe), cytoplasmic + 12 tRNA(Pro), cytoplasmic + 20 tRNA(Ser), cytoplasmic + 24 tRNA(Thr), cytoplasmic + 27 tRNA(Asp), cytoplasmic + KLMA 30687 peptide + 13 s_1583 + 31 s_1591 in the cytoplasm. r_KLMA_30687_peptide_translation, no gene assigned.
- 1039 ATP + 2078 H2O + 1039 GTP + 34 Val-tRNA(Val) + 36 Ile-tRNA(Ile) + 47 Leu-tRNA(Leu) + 6 Trp-tRNA(Trp) + 12 Met-tRNA(Met) + 5 Cys-tRNA(Cys) + 10 His-tRNA(His) + 21 Tyr-tRNA(Tyr) + 36 Ala-tRNA(Ala) + 20 Asn-tRNA(Asn) + 9 Gln-tRNA(Gln) + 42 Gly-tRNA(Gly) + 41 Lys-tRNA(Lys) + 21 Phe-tRNA(Phe) + 26 Pro-tRNA(Pro) + 37 Ser-tRNA(Ser) + 21 Thr-tRNA(Thr) + 38 Asp-tRNA(Asp) + 21 s_0428 + 36 s_0748 → 2078 H+ + 1039 ADP + 2078 phosphate + 1039 GDP + 34 tRNA(Val), cytoplasmic + 36 tRNA(Ile), cytoplasmic + 47 tRNA(Leu), cytoplasmic + 6 tRNA(Trp), cytoplasmic + 12 tRNA(Met), cytoplasmic + 5 tRNA(Cys), cytoplasmic + 10 tRNA(His), cytoplasmic + 21 tRNA(Tyr), cytoplasmic + 36 tRNA(Ala), cytoplasmic + 20 tRNA(Asn), cytoplasmic + 9 tRNA(Gln), cytoplasmic + 42 tRNA(Gly), cytoplasmic + 41 tRNA(Lys), cytoplasmic + 21 tRNA(Phe), cytoplasmic + 26 tRNA(Pro), cytoplasmic + 37 tRNA(Ser), cytoplasmic + 21 tRNA(Thr), cytoplasmic + 38 tRNA(Asp), cytoplasmic + KLMA 30695 peptide + 21 s_1583 + 36 s_1591 in the cytoplasm. r_KLMA_30695_peptide_translation, no gene assigned.
- 1589 ATP + 3178 H2O + 1589 GTP + 72 Val-tRNA(Val) + 53 Ile-tRNA(Ile) + 72 Leu-tRNA(Leu) + 5 Trp-tRNA(Trp) + 14 Met-tRNA(Met) + 6 Cys-tRNA(Cys) + 12 His-tRNA(His) + 21 Tyr-tRNA(Tyr) + 67 Ala-tRNA(Ala) + 38 Asn-tRNA(Asn) + 24 Gln-tRNA(Gln) + 79 Gly-tRNA(Gly) + 60 Lys-tRNA(Lys) + 29 Phe-tRNA(Phe) + 40 Pro-tRNA(Pro) + 43 Ser-tRNA(Ser) + 46 Thr-tRNA(Thr) + 45 Asp-tRNA(Asp) + 16 s_0428 + 52 s_0748 → 3178 H+ + 1589 ADP + 3178 phosphate + 1589 GDP + 72 tRNA(Val), cytoplasmic + 53 tRNA(Ile), cytoplasmic + 72 tRNA(Leu), cytoplasmic + 5 tRNA(Trp), cytoplasmic + 14 tRNA(Met), cytoplasmic + 6 tRNA(Cys), cytoplasmic + 12 tRNA(His), cytoplasmic + 21 tRNA(Tyr), cytoplasmic + 67 tRNA(Ala), cytoplasmic + 38 tRNA(Asn), cytoplasmic + 24 tRNA(Gln), cytoplasmic + 79 tRNA(Gly), cytoplasmic + 60 tRNA(Lys), cytoplasmic + 29 tRNA(Phe), cytoplasmic + 40 tRNA(Pro), cytoplasmic + 43 tRNA(Ser), cytoplasmic + 46 tRNA(Thr), cytoplasmic + 45 tRNA(Asp), cytoplasmic + KLMA 30697 peptide + 16 s_1583 + 52 s_1591 in the cytoplasm. r_KLMA_30697_peptide_translation, no gene assigned.
- 769 ATP + 1538 H2O + 769 GTP + 24 Val-tRNA(Val) + 29 Ile-tRNA(Ile) + 35 Leu-tRNA(Leu) + 5 Trp-tRNA(Trp) + 6 Met-tRNA(Met) + 14 Cys-tRNA(Cys) + 7 His-tRNA(His) + 13 Tyr-tRNA(Tyr) + 22 Ala-tRNA(Ala) + 20 Asn-tRNA(Asn) + 11 Gln-tRNA(Gln) + 18 Gly-tRNA(Gly) + 33 Lys-tRNA(Lys) + 18 Phe-tRNA(Phe) + 13 Pro-tRNA(Pro) + 30 Ser-tRNA(Ser) + 17 Thr-tRNA(Thr) + 26 Asp-tRNA(Asp) + 21 s_0428 + 22 s_0748 → 1538 H+ + 769 ADP + 1538 phosphate + 769 GDP + 24 tRNA(Val), cytoplasmic + 29 tRNA(Ile), cytoplasmic + 35 tRNA(Leu), cytoplasmic + 5 tRNA(Trp), cytoplasmic + 6 tRNA(Met), cytoplasmic + 14 tRNA(Cys), cytoplasmic + 7 tRNA(His), cytoplasmic + 13 tRNA(Tyr), cytoplasmic + 22 tRNA(Ala), cytoplasmic + 20 tRNA(Asn), cytoplasmic + 11 tRNA(Gln), cytoplasmic + 18 tRNA(Gly), cytoplasmic + 33 tRNA(Lys), cytoplasmic + 18 tRNA(Phe), cytoplasmic + 13 tRNA(Pro), cytoplasmic + 30 tRNA(Ser), cytoplasmic + 17 tRNA(Thr), cytoplasmic + 26 tRNA(Asp), cytoplasmic + KLMA 30705 peptide + 21 s_1583 + 22 s_1591 in the cytoplasm. r_KLMA_30705_peptide_translation, no gene assigned.
- 1415 ATP + 2830 H2O + 1415 GTP + 49 Val-tRNA(Val) + 47 Ile-tRNA(Ile) + 64 Leu-tRNA(Leu) + 12 Trp-tRNA(Trp) + 13 Met-tRNA(Met) + 6 Cys-tRNA(Cys) + 16 His-tRNA(His) + 26 Tyr-tRNA(Tyr) + 48 Ala-tRNA(Ala) + 37 Asn-tRNA(Asn) + 18 Gln-tRNA(Gln) + 36 Gly-tRNA(Gly) + 67 Lys-tRNA(Lys) + 29 Phe-tRNA(Phe) + 30 Pro-tRNA(Pro) + 34 Ser-tRNA(Ser) + 34 Thr-tRNA(Thr) + 49 Asp-tRNA(Asp) + 35 s_0428 + 57 s_0748 → 2830 H+ + 1415 ADP + 2830 phosphate + 1415 GDP + 49 tRNA(Val), cytoplasmic + 47 tRNA(Ile), cytoplasmic + 64 tRNA(Leu), cytoplasmic + 12 tRNA(Trp), cytoplasmic + 13 tRNA(Met), cytoplasmic + 6 tRNA(Cys), cytoplasmic + 16 tRNA(His), cytoplasmic + 26 tRNA(Tyr), cytoplasmic + 48 tRNA(Ala), cytoplasmic + 37 tRNA(Asn), cytoplasmic + 18 tRNA(Gln), cytoplasmic + 36 tRNA(Gly), cytoplasmic + 67 tRNA(Lys), cytoplasmic + 29 tRNA(Phe), cytoplasmic + 30 tRNA(Pro), cytoplasmic + 34 tRNA(Ser), cytoplasmic + 34 tRNA(Thr), cytoplasmic + 49 tRNA(Asp), cytoplasmic + KLMA 30709 peptide + 35 s_1583 + 57 s_1591 in the cytoplasm. r_KLMA_30709_peptide_translation, no gene assigned.
- 1089 ATP + 2178 H2O + 1089 GTP + 30 Val-tRNA(Val) + 34 Ile-tRNA(Ile) + 42 Leu-tRNA(Leu) + 9 Trp-tRNA(Trp) + 15 Met-tRNA(Met) + 10 Cys-tRNA(Cys) + 15 His-tRNA(His) + 22 Tyr-tRNA(Tyr) + 45 Ala-tRNA(Ala) + 27 Asn-tRNA(Asn) + 11 Gln-tRNA(Gln) + 37 Gly-tRNA(Gly) + 30 Lys-tRNA(Lys) + 19 Phe-tRNA(Phe) + 30 Pro-tRNA(Pro) + 38 Ser-tRNA(Ser) + 39 Thr-tRNA(Thr) + 24 Asp-tRNA(Asp) + 24 s_0428 + 43 s_0748 → 2178 H+ + 1089 ADP + 2178 phosphate + 1089 GDP + 30 tRNA(Val), cytoplasmic + 34 tRNA(Ile), cytoplasmic + 42 tRNA(Leu), cytoplasmic + 9 tRNA(Trp), cytoplasmic + 15 tRNA(Met), cytoplasmic + 10 tRNA(Cys), cytoplasmic + 15 tRNA(His), cytoplasmic + 22 tRNA(Tyr), cytoplasmic + 45 tRNA(Ala), cytoplasmic + 27 tRNA(Asn), cytoplasmic + 11 tRNA(Gln), cytoplasmic + 37 tRNA(Gly), cytoplasmic + 30 tRNA(Lys), cytoplasmic + 19 tRNA(Phe), cytoplasmic + 30 tRNA(Pro), cytoplasmic + 38 tRNA(Ser), cytoplasmic + 39 tRNA(Thr), cytoplasmic + 24 tRNA(Asp), cytoplasmic + KLMA 30719 peptide + 24 s_1583 + 43 s_1591 in the cytoplasm. r_KLMA_30719_peptide_translation, no gene assigned.
- 1287 ATP + 2574 H2O + 1287 GTP + 52 Val-tRNA(Val) + 32 Ile-tRNA(Ile) + 63 Leu-tRNA(Leu) + 8 Trp-tRNA(Trp) + 18 Met-tRNA(Met) + 5 Cys-tRNA(Cys) + 10 His-tRNA(His) + 26 Tyr-tRNA(Tyr) + 53 Ala-tRNA(Ala) + 25 Asn-tRNA(Asn) + 23 Gln-tRNA(Gln) + 42 Gly-tRNA(Gly) + 46 Lys-tRNA(Lys) + 19 Phe-tRNA(Phe) + 29 Pro-tRNA(Pro) + 50 Ser-tRNA(Ser) + 46 Thr-tRNA(Thr) + 34 Asp-tRNA(Asp) + 30 s_0428 + 32 s_0748 → 2574 H+ + 1287 ADP + 2574 phosphate + 1287 GDP + 52 tRNA(Val), cytoplasmic + 32 tRNA(Ile), cytoplasmic + 63 tRNA(Leu), cytoplasmic + 8 tRNA(Trp), cytoplasmic + 18 tRNA(Met), cytoplasmic + 5 tRNA(Cys), cytoplasmic + 10 tRNA(His), cytoplasmic + 26 tRNA(Tyr), cytoplasmic + 53 tRNA(Ala), cytoplasmic + 25 tRNA(Asn), cytoplasmic + 23 tRNA(Gln), cytoplasmic + 42 tRNA(Gly), cytoplasmic + 46 tRNA(Lys), cytoplasmic + 19 tRNA(Phe), cytoplasmic + 29 tRNA(Pro), cytoplasmic + 50 tRNA(Ser), cytoplasmic + 46 tRNA(Thr), cytoplasmic + 34 tRNA(Asp), cytoplasmic + KLMA 30722 peptide + 30 s_1583 + 32 s_1591 in the cytoplasm. r_KLMA_30722_peptide_translation, no gene assigned.
- 427 ATP + 854 H2O + 427 GTP + 19 Val-tRNA(Val) + 20 Ile-tRNA(Ile) + 19 Leu-tRNA(Leu) + 2 Trp-tRNA(Trp) + 2 Met-tRNA(Met) + 6 Cys-tRNA(Cys) + 3 His-tRNA(His) + 5 Tyr-tRNA(Tyr) + 15 Ala-tRNA(Ala) + 15 Asn-tRNA(Asn) + 8 Gln-tRNA(Gln) + 11 Gly-tRNA(Gly) + 10 Lys-tRNA(Lys) + 13 Phe-tRNA(Phe) + 6 Pro-tRNA(Pro) + 17 Ser-tRNA(Ser) + 11 Thr-tRNA(Thr) + 9 Asp-tRNA(Asp) + 8 s_0428 + 14 s_0748 → 854 H+ + 427 ADP + 854 phosphate + 427 GDP + 19 tRNA(Val), cytoplasmic + 20 tRNA(Ile), cytoplasmic + 19 tRNA(Leu), cytoplasmic + 2 tRNA(Trp), cytoplasmic + 2 tRNA(Met), cytoplasmic + 6 tRNA(Cys), cytoplasmic + 3 tRNA(His), cytoplasmic + 5 tRNA(Tyr), cytoplasmic + 15 tRNA(Ala), cytoplasmic + 15 tRNA(Asn), cytoplasmic + 8 tRNA(Gln), cytoplasmic + 11 tRNA(Gly), cytoplasmic + 10 tRNA(Lys), cytoplasmic + 13 tRNA(Phe), cytoplasmic + 6 tRNA(Pro), cytoplasmic + 17 tRNA(Ser), cytoplasmic + 11 tRNA(Thr), cytoplasmic + 9 tRNA(Asp), cytoplasmic + KLMA 30726 peptide + 8 s_1583 + 14 s_1591 in the cytoplasm. r_KLMA_30726_peptide_translation, no gene assigned.
- 1135 ATP + 2270 H2O + 1135 GTP + 45 Val-tRNA(Val) + 34 Ile-tRNA(Ile) + 43 Leu-tRNA(Leu) + 9 Trp-tRNA(Trp) + 23 Met-tRNA(Met) + 11 Cys-tRNA(Cys) + 10 His-tRNA(His) + 29 Tyr-tRNA(Tyr) + 48 Ala-tRNA(Ala) + 24 Asn-tRNA(Asn) + 13 Gln-tRNA(Gln) + 41 Gly-tRNA(Gly) + 29 Lys-tRNA(Lys) + 41 Phe-tRNA(Phe) + 23 Pro-tRNA(Pro) + 49 Ser-tRNA(Ser) + 29 Thr-tRNA(Thr) + 14 Asp-tRNA(Asp) + 20 s_0428 + 32 s_0748 → 2270 H+ + 1135 ADP + 2270 phosphate + 1135 GDP + 45 tRNA(Val), cytoplasmic + 34 tRNA(Ile), cytoplasmic + 43 tRNA(Leu), cytoplasmic + 9 tRNA(Trp), cytoplasmic + 23 tRNA(Met), cytoplasmic + 11 tRNA(Cys), cytoplasmic + 10 tRNA(His), cytoplasmic + 29 tRNA(Tyr), cytoplasmic + 48 tRNA(Ala), cytoplasmic + 24 tRNA(Asn), cytoplasmic + 13 tRNA(Gln), cytoplasmic + 41 tRNA(Gly), cytoplasmic + 29 tRNA(Lys), cytoplasmic + 41 tRNA(Phe), cytoplasmic + 23 tRNA(Pro), cytoplasmic + 49 tRNA(Ser), cytoplasmic + 29 tRNA(Thr), cytoplasmic + 14 tRNA(Asp), cytoplasmic + KLMA 30728 peptide + 20 s_1583 + 32 s_1591 in the cytoplasm. r_KLMA_30728_peptide_translation, no gene assigned.
- 969 ATP + 1938 H2O + 969 GTP + 26 Val-tRNA(Val) + 25 Ile-tRNA(Ile) + 44 Leu-tRNA(Leu) + 6 Trp-tRNA(Trp) + 8 Met-tRNA(Met) + Cys-tRNA(Cys) + 9 His-tRNA(His) + 21 Tyr-tRNA(Tyr) + 45 Ala-tRNA(Ala) + 37 Asn-tRNA(Asn) + 11 Gln-tRNA(Gln) + 25 Gly-tRNA(Gly) + 24 Lys-tRNA(Lys) + 18 Phe-tRNA(Phe) + 18 Pro-tRNA(Pro) + 54 Ser-tRNA(Ser) + 45 Thr-tRNA(Thr) + 39 Asp-tRNA(Asp) + 10 s_0428 + 18 s_0748 → 1938 H+ + 969 ADP + 1938 phosphate + 969 GDP + 26 tRNA(Val), cytoplasmic + 25 tRNA(Ile), cytoplasmic + 44 tRNA(Leu), cytoplasmic + 6 tRNA(Trp), cytoplasmic + 8 tRNA(Met), cytoplasmic + tRNA(Cys), cytoplasmic + 9 tRNA(His), cytoplasmic + 21 tRNA(Tyr), cytoplasmic + 45 tRNA(Ala), cytoplasmic + 37 tRNA(Asn), cytoplasmic + 11 tRNA(Gln), cytoplasmic + 25 tRNA(Gly), cytoplasmic + 24 tRNA(Lys), cytoplasmic + 18 tRNA(Phe), cytoplasmic + 18 tRNA(Pro), cytoplasmic + 54 tRNA(Ser), cytoplasmic + 45 tRNA(Thr), cytoplasmic + 39 tRNA(Asp), cytoplasmic + KLMA 40003 peptide + 10 s_1583 + 18 s_1591 in the cytoplasm. r_KLMA_40003_peptide_translation, no gene assigned.
- 1021 ATP + 2042 H2O + 1021 GTP + 27 Val-tRNA(Val) + 42 Ile-tRNA(Ile) + 54 Leu-tRNA(Leu) + 6 Trp-tRNA(Trp) + 14 Met-tRNA(Met) + 9 Cys-tRNA(Cys) + 3 His-tRNA(His) + 30 Tyr-tRNA(Tyr) + 37 Ala-tRNA(Ala) + 24 Asn-tRNA(Asn) + 12 Gln-tRNA(Gln) + 39 Gly-tRNA(Gly) + 29 Lys-tRNA(Lys) + 32 Phe-tRNA(Phe) + 14 Pro-tRNA(Pro) + 43 Ser-tRNA(Ser) + 32 Thr-tRNA(Thr) + 16 Asp-tRNA(Asp) + 20 s_0428 + 27 s_0748 → 2042 H+ + 1021 ADP + 2042 phosphate + 1021 GDP + 27 tRNA(Val), cytoplasmic + 42 tRNA(Ile), cytoplasmic + 54 tRNA(Leu), cytoplasmic + 6 tRNA(Trp), cytoplasmic + 14 tRNA(Met), cytoplasmic + 9 tRNA(Cys), cytoplasmic + 3 tRNA(His), cytoplasmic + 30 tRNA(Tyr), cytoplasmic + 37 tRNA(Ala), cytoplasmic + 24 tRNA(Asn), cytoplasmic + 12 tRNA(Gln), cytoplasmic + 39 tRNA(Gly), cytoplasmic + 29 tRNA(Lys), cytoplasmic + 32 tRNA(Phe), cytoplasmic + 14 tRNA(Pro), cytoplasmic + 43 tRNA(Ser), cytoplasmic + 32 tRNA(Thr), cytoplasmic + 16 tRNA(Asp), cytoplasmic + KLMA 40006 peptide + 20 s_1583 + 27 s_1591 in the cytoplasm. r_KLMA_40006_peptide_translation, no gene assigned.
- 2575 ATP + 5150 H2O + 2575 GTP + 84 Val-tRNA(Val) + 101 Ile-tRNA(Ile) + 112 Leu-tRNA(Leu) + 5 Trp-tRNA(Trp) + 28 Met-tRNA(Met) + 18 Cys-tRNA(Cys) + 24 His-tRNA(His) + 29 Tyr-tRNA(Tyr) + 74 Ala-tRNA(Ala) + 65 Asn-tRNA(Asn) + 33 Gln-tRNA(Gln) + 117 Gly-tRNA(Gly) + 77 Lys-tRNA(Lys) + 55 Phe-tRNA(Phe) + 58 Pro-tRNA(Pro) + 104 Ser-tRNA(Ser) + 87 Thr-tRNA(Thr) + 80 Asp-tRNA(Asp) + 56 s_0428 + 80 s_0748 → 5150 H+ + 2575 ADP + 5150 phosphate + 2575 GDP + 84 tRNA(Val), cytoplasmic + 101 tRNA(Ile), cytoplasmic + 112 tRNA(Leu), cytoplasmic + 5 tRNA(Trp), cytoplasmic + 28 tRNA(Met), cytoplasmic + 18 tRNA(Cys), cytoplasmic + 24 tRNA(His), cytoplasmic + 29 tRNA(Tyr), cytoplasmic + 74 tRNA(Ala), cytoplasmic + 65 tRNA(Asn), cytoplasmic + 33 tRNA(Gln), cytoplasmic + 117 tRNA(Gly), cytoplasmic + 77 tRNA(Lys), cytoplasmic + 55 tRNA(Phe), cytoplasmic + 58 tRNA(Pro), cytoplasmic + 104 tRNA(Ser), cytoplasmic + 87 tRNA(Thr), cytoplasmic + 80 tRNA(Asp), cytoplasmic + KLMA 40007 peptide + 56 s_1583 + 80 s_1591 in the cytoplasm. r_KLMA_40007_peptide_translation, no gene assigned.
- 1385 ATP + 2770 H2O + 1385 GTP + 62 Val-tRNA(Val) + 57 Ile-tRNA(Ile) + 68 Leu-tRNA(Leu) + 16 Trp-tRNA(Trp) + 16 Met-tRNA(Met) + 10 Cys-tRNA(Cys) + 9 His-tRNA(His) + 23 Tyr-tRNA(Tyr) + 63 Ala-tRNA(Ala) + 29 Asn-tRNA(Asn) + 11 Gln-tRNA(Gln) + 58 Gly-tRNA(Gly) + 28 Lys-tRNA(Lys) + 53 Phe-tRNA(Phe) + 19 Pro-tRNA(Pro) + 66 Ser-tRNA(Ser) + 38 Thr-tRNA(Thr) + 22 Asp-tRNA(Asp) + 19 s_0428 + 25 s_0748 → 2770 H+ + 1385 ADP + 2770 phosphate + 1385 GDP + 62 tRNA(Val), cytoplasmic + 57 tRNA(Ile), cytoplasmic + 68 tRNA(Leu), cytoplasmic + 16 tRNA(Trp), cytoplasmic + 16 tRNA(Met), cytoplasmic + 10 tRNA(Cys), cytoplasmic + 9 tRNA(His), cytoplasmic + 23 tRNA(Tyr), cytoplasmic + 63 tRNA(Ala), cytoplasmic + 29 tRNA(Asn), cytoplasmic + 11 tRNA(Gln), cytoplasmic + 58 tRNA(Gly), cytoplasmic + 28 tRNA(Lys), cytoplasmic + 53 tRNA(Phe), cytoplasmic + 19 tRNA(Pro), cytoplasmic + 66 tRNA(Ser), cytoplasmic + 38 tRNA(Thr), cytoplasmic + 22 tRNA(Asp), cytoplasmic + KLMA 40009 peptide + 19 s_1583 + 25 s_1591 in the cytoplasm. r_KLMA_40009_peptide_translation, no gene assigned.
- 893 ATP + 1786 H2O + 893 GTP + 32 Val-tRNA(Val) + 28 Ile-tRNA(Ile) + 45 Leu-tRNA(Leu) + 6 Trp-tRNA(Trp) + 10 Met-tRNA(Met) + 4 Cys-tRNA(Cys) + 6 His-tRNA(His) + 21 Tyr-tRNA(Tyr) + 40 Ala-tRNA(Ala) + 10 Asn-tRNA(Asn) + 9 Gln-tRNA(Gln) + 32 Gly-tRNA(Gly) + 35 Lys-tRNA(Lys) + 11 Phe-tRNA(Phe) + 21 Pro-tRNA(Pro) + 39 Ser-tRNA(Ser) + 23 Thr-tRNA(Thr) + 31 Asp-tRNA(Asp) + 14 s_0428 + 29 s_0748 → 1786 H+ + 893 ADP + 1786 phosphate + 893 GDP + 32 tRNA(Val), cytoplasmic + 28 tRNA(Ile), cytoplasmic + 45 tRNA(Leu), cytoplasmic + 6 tRNA(Trp), cytoplasmic + 10 tRNA(Met), cytoplasmic + 4 tRNA(Cys), cytoplasmic + 6 tRNA(His), cytoplasmic + 21 tRNA(Tyr), cytoplasmic + 40 tRNA(Ala), cytoplasmic + 10 tRNA(Asn), cytoplasmic + 9 tRNA(Gln), cytoplasmic + 32 tRNA(Gly), cytoplasmic + 35 tRNA(Lys), cytoplasmic + 11 tRNA(Phe), cytoplasmic + 21 tRNA(Pro), cytoplasmic + 39 tRNA(Ser), cytoplasmic + 23 tRNA(Thr), cytoplasmic + 31 tRNA(Asp), cytoplasmic + KLMA 40016 peptide + 14 s_1583 + 29 s_1591 in the cytoplasm. r_KLMA_40016_peptide_translation, no gene assigned.
- 2595 ATP + 5190 H2O + 2595 GTP + 91 Val-tRNA(Val) + 101 Ile-tRNA(Ile) + 105 Leu-tRNA(Leu) + 6 Trp-tRNA(Trp) + 26 Met-tRNA(Met) + 17 Cys-tRNA(Cys) + 31 His-tRNA(His) + 27 Tyr-tRNA(Tyr) + 81 Ala-tRNA(Ala) + 65 Asn-tRNA(Asn) + 43 Gln-tRNA(Gln) + 115 Gly-tRNA(Gly) + 66 Lys-tRNA(Lys) + 57 Phe-tRNA(Phe) + 60 Pro-tRNA(Pro) + 99 Ser-tRNA(Ser) + 82 Thr-tRNA(Thr) + 84 Asp-tRNA(Asp) + 60 s_0428 + 81 s_0748 → 5190 H+ + 2595 ADP + 5190 phosphate + 2595 GDP + 91 tRNA(Val), cytoplasmic + 101 tRNA(Ile), cytoplasmic + 105 tRNA(Leu), cytoplasmic + 6 tRNA(Trp), cytoplasmic + 26 tRNA(Met), cytoplasmic + 17 tRNA(Cys), cytoplasmic + 31 tRNA(His), cytoplasmic + 27 tRNA(Tyr), cytoplasmic + 81 tRNA(Ala), cytoplasmic + 65 tRNA(Asn), cytoplasmic + 43 tRNA(Gln), cytoplasmic + 115 tRNA(Gly), cytoplasmic + 66 tRNA(Lys), cytoplasmic + 57 tRNA(Phe), cytoplasmic + 60 tRNA(Pro), cytoplasmic + 99 tRNA(Ser), cytoplasmic + 82 tRNA(Thr), cytoplasmic + 84 tRNA(Asp), cytoplasmic + KLMA 40018 peptide + 60 s_1583 + 81 s_1591 in the cytoplasm. r_KLMA_40018_peptide_translation, no gene assigned.
- 1125 ATP + 2250 H2O + 1125 GTP + 45 Val-tRNA(Val) + 52 Ile-tRNA(Ile) + 60 Leu-tRNA(Leu) + 13 Trp-tRNA(Trp) + 11 Met-tRNA(Met) + 9 Cys-tRNA(Cys) + 6 His-tRNA(His) + 22 Tyr-tRNA(Tyr) + 39 Ala-tRNA(Ala) + 27 Asn-tRNA(Asn) + 18 Gln-tRNA(Gln) + 28 Gly-tRNA(Gly) + 32 Lys-tRNA(Lys) + 36 Phe-tRNA(Phe) + 19 Pro-tRNA(Pro) + 50 Ser-tRNA(Ser) + 35 Thr-tRNA(Thr) + 20 Asp-tRNA(Asp) + 14 s_0428 + 26 s_0748 → 2250 H+ + 1125 ADP + 2250 phosphate + 1125 GDP + 45 tRNA(Val), cytoplasmic + 52 tRNA(Ile), cytoplasmic + 60 tRNA(Leu), cytoplasmic + 13 tRNA(Trp), cytoplasmic + 11 tRNA(Met), cytoplasmic + 9 tRNA(Cys), cytoplasmic + 6 tRNA(His), cytoplasmic + 22 tRNA(Tyr), cytoplasmic + 39 tRNA(Ala), cytoplasmic + 27 tRNA(Asn), cytoplasmic + 18 tRNA(Gln), cytoplasmic + 28 tRNA(Gly), cytoplasmic + 32 tRNA(Lys), cytoplasmic + 36 tRNA(Phe), cytoplasmic + 19 tRNA(Pro), cytoplasmic + 50 tRNA(Ser), cytoplasmic + 35 tRNA(Thr), cytoplasmic + 20 tRNA(Asp), cytoplasmic + KLMA 40019 peptide + 14 s_1583 + 26 s_1591 in the cytoplasm. r_KLMA_40019_peptide_translation, no gene assigned.
- 705 ATP + 1410 H2O + 705 GTP + 26 Val-tRNA(Val) + 24 Ile-tRNA(Ile) + 30 Leu-tRNA(Leu) + 5 Trp-tRNA(Trp) + 7 Met-tRNA(Met) + 2 Cys-tRNA(Cys) + 13 His-tRNA(His) + 9 Tyr-tRNA(Tyr) + 32 Ala-tRNA(Ala) + 16 Asn-tRNA(Asn) + 15 Gln-tRNA(Gln) + 24 Gly-tRNA(Gly) + 23 Lys-tRNA(Lys) + 17 Phe-tRNA(Phe) + 20 Pro-tRNA(Pro) + 20 Ser-tRNA(Ser) + 19 Thr-tRNA(Thr) + 21 Asp-tRNA(Asp) + 12 s_0428 + 17 s_0748 → 1410 H+ + 705 ADP + 1410 phosphate + 705 GDP + 26 tRNA(Val), cytoplasmic + 24 tRNA(Ile), cytoplasmic + 30 tRNA(Leu), cytoplasmic + 5 tRNA(Trp), cytoplasmic + 7 tRNA(Met), cytoplasmic + 2 tRNA(Cys), cytoplasmic + 13 tRNA(His), cytoplasmic + 9 tRNA(Tyr), cytoplasmic + 32 tRNA(Ala), cytoplasmic + 16 tRNA(Asn), cytoplasmic + 15 tRNA(Gln), cytoplasmic + 24 tRNA(Gly), cytoplasmic + 23 tRNA(Lys), cytoplasmic + 17 tRNA(Phe), cytoplasmic + 20 tRNA(Pro), cytoplasmic + 20 tRNA(Ser), cytoplasmic + 19 tRNA(Thr), cytoplasmic + 21 tRNA(Asp), cytoplasmic + KLMA 40026 peptide + 12 s_1583 + 17 s_1591 in the cytoplasm. r_KLMA_40026_peptide_translation, no gene assigned.